A KEGG organism pathway
Organism: Chlamydia trachomatis F/SotonF3 (Prokaryotes > Bacteria > Chlamydiota > Chlamydia)
Derived from the reference map by orthology, which does not show that the pathway is active here.
Only part of this genome's gene assignments is listed here.

## Reactions
  L-Arginine => Agmatine. L-Arginine <=> Agmatine + CO2 (R00566, EC 4.1.1.19). Catalysed by arginine decarboxylase: SOTONF3_00392.
  L-erythro-4-Hydroxyglutamate => (4R)-4-Hydroxy-2-oxoglutarate. L-erythro-4-Hydroxyglutamate + 2-Oxoglutarate <=> (4R)-4-Hydroxy-2-oxoglutarate + L-Glutamate (R05052, EC 2.6.1.1). Catalysed by aspartate aminotransferase: SOTONF3_00674.

Name of this pathway: Arginine and proline metabolism - Chlamydia trachomatis F/SotonF3
KEGG pathway ctrf00330
Class: Metabolism > Amino acid metabolism
